Path2Models BMID000000141025: Galactose metabolism
Organism: Buchnera aphidicola subsp. Cinara cedri (strain Cc)
4 reactions and 1 gene.
The model assigns no subsystems; reactions are grouped by the KEGG pathway of their KEGG reaction, so a group may be only a fragment of its pathway. Arrows are two-way because the pipeline did not curate directions.

- H(+) + D-tagatose 1,6-bisphosphate + ADP ⇌ ATP + D-tagatofuranose 6-phosphate(2-) in the intracellular. ATP:D-tagatose-6-phosphate 1-phosphotransferase (EC 2.7.1.11, 2.7.1.144, 2.7.1.145, 2.7.1.56), encoded by BCc_187.
- 2 H(+) + D-tagatose 1,6-bisphosphate + CDP ⇌ CTP(3-) + D-tagatofuranose 6-phosphate(2-) in the intracellular. CTP:D-Tagatose 6-phosphate 1-phosphotransferase (EC 2.7.1.11), encoded by BCc_187.
- 2 H(+) + D-tagatose 1,6-bisphosphate + UDP ⇌ UTP (3-) + D-tagatofuranose 6-phosphate(2-) in the intracellular. UTP:D-Tagatose 6-phosphate 1-phosphotransferase (EC 2.7.1.11), encoded by BCc_187.
- 2 H(+) + D-tagatose 1,6-bisphosphate + IDP ⇌ ITP(3-) + D-tagatofuranose 6-phosphate(2-) in the intracellular. ITP:D-Tagatose 6-phosphate 1-phosphotransferase (EC 2.7.1.11), encoded by BCc_187.